AGORA2 Enterococcus faecalis T3: Butanoate metabolism
Organism: Enterococcus faecalis T3
4 reactions and 5 genes.

1. acetolactate decarboxylase, EC 4.1.1.5
   (S)-2-Acetolactate + H+ -> (R)-Acetoin + CO2  (cytosol)
   Genes: EFCG_RS12330 or WP_002357922.1

2. acetoin dehydrogenase complex, EC 2.3.1.190
   (R)-Acetoin + CoA + NAD+ <-> Acetaldehyde + Acetyl-CoA + H+ + NADH  (cytosol)

3. Butyrate kinase, reversible, EC 2.7.2.7
   ATP + Butyrate <-> ADP + Butanoyl phosphate  (cytosol)
   Genes: WP_002361874.1 or EFCG_RS14220

4. succinate-semialdehyde dehydrogenase (NAD), reversible, EC 1.2.1.16, 1.2.1.24
   H2O + NAD+ + Succinic semialdehyde <-> 2 H+ + NADH + Succinate  (cytosol)
   Genes: WP_002362150.1

Genes: EFCG_RS12330, WP_002357922.1, WP_002361874.1, EFCG_RS14220, WP_002362150.1